ME_matrix_GlcAer_WT (opencobra/cobratoolbox): Reactions with no subsystem (part 425 of 494)
Organism: an organism or community that the file does not name
61636 reactions.

- 6 GTP C10H12N5O14P3 + 12 H2O + tl_term_b1652_6_rib_cplx -> 6 EF-G.GDP + 6 EF-Tu.GDP + 6 RF1_mono_inact + 6 RF3_mono.GDP_inact + 6 Rrf_mono_inact + 6 b1652 [aa] + b1652_mRNA_2 + 6 GDP C10H12N5O11P2 + 18 H+ + 18 Phosphate + 6 rib_70 + 6 val1_tRNA. tl_term_b1652_6_rib2, no gene assigned.
- 6 RF2_mono + 6 RF3_mono.GDP + 6 Rrf_mono + rib_70_elo2_b1652_6_cplx <-> tl_term_b1652_6_rib_cplx2. tl_term_b1652_6_rib_RF2_1, no gene assigned.
- 6 GTP C10H12N5O14P3 + 12 H2O + tl_term_b1652_6_rib_cplx2 -> 6 EF-G.GDP + 6 EF-Tu.GDP + 6 RF2_mono_inact + 6 RF3_mono.GDP_inact + 6 Rrf_mono_inact + 6 b1652 [aa] + b1652_mRNA_2 + 6 GDP C10H12N5O11P2 + 18 H+ + 18 Phosphate + 6 rib_70 + 6 val1_tRNA. tl_term_b1652_6_rib_RF2_2, no gene assigned.
- RF2_mono + RF3_mono.GDP + Rrf_mono + rib_70_elo2_b1653_1_cplx <-> tl_term_b1653_1_rib_cplx. tl_term_b1653_1_rib1, no gene assigned.
- GTP C10H12N5O14P3 + 2 H2O + tl_term_b1653_1_rib_cplx -> EF-G.GDP + EF-Tu.GDP + RF2_mono_inact + RF3_mono.GDP_inact + Rrf_mono_inact + b1653 [aa] + b1653_mRNA_2 + GDP C10H12N5O11P2 + glyT_tRNA + 3 H+ + 3 Phosphate + rib_70. tl_term_b1653_1_rib2, no gene assigned.
- b1653_mRNA_2 -> b1653_mRNA_1 + b1653_min_slack + b1653_max_slack. b1653_CONV2, no gene assigned.
- 45 RF2_mono + 45 RF3_mono.GDP + 45 Rrf_mono + rib_70_elo2_b1653_45_cplx <-> tl_term_b1653_45_rib_cplx. tl_term_b1653_45_rib1, no gene assigned.
- 45 GTP C10H12N5O14P3 + 90 H2O + tl_term_b1653_45_rib_cplx -> 45 EF-G.GDP + 45 EF-Tu.GDP + 45 RF2_mono_inact + 45 RF3_mono.GDP_inact + 45 Rrf_mono_inact + 45 b1653 [aa] + b1653_mRNA_2 + 45 GDP C10H12N5O11P2 + 45 glyT_tRNA + 135 H+ + 135 Phosphate + 45 rib_70. tl_term_b1653_45_rib2, no gene assigned.
- 90 RF2_mono + 90 RF3_mono.GDP + 90 Rrf_mono + rib_70_elo2_b1653_90_cplx <-> tl_term_b1653_90_rib_cplx. tl_term_b1653_90_rib1, no gene assigned.
- 90 GTP C10H12N5O14P3 + 180 H2O + tl_term_b1653_90_rib_cplx -> 90 EF-G.GDP + 90 EF-Tu.GDP + 90 RF2_mono_inact + 90 RF3_mono.GDP_inact + 90 Rrf_mono_inact + 90 b1653 [aa] + b1653_mRNA_2 + 90 GDP C10H12N5O11P2 + 90 glyT_tRNA + 270 H+ + 270 Phosphate + 90 rib_70. tl_term_b1653_90_rib2, no gene assigned.
- RF1_mono + RF3_mono.GDP + Rrf_mono + rib_70_elo2_b1654_1_cplx <-> tl_term_b1654_1_rib_cplx. tl_term_b1654_1_rib1, no gene assigned.
- GTP C10H12N5O14P3 + 2 H2O + tl_term_b1654_1_rib_cplx -> EF-G.GDP + EF-Tu.GDP + RF1_mono_inact + RF3_mono.GDP_inact + Rrf_mono_inact + b1654 [aa] + b1654_mRNA_2 + GDP C10H12N5O11P2 + glu1_tRNA + 3 H+ + 3 Phosphate + rib_70. tl_term_b1654_1_rib2, no gene assigned.
- b1654_mRNA_2 -> b1654_mRNA_1 + b1654_min_slack + b1654_max_slack. b1654_CONV2, no gene assigned.
- RF2_mono + RF3_mono.GDP + Rrf_mono + rib_70_elo2_b1654_1_cplx <-> tl_term_b1654_1_rib_cplx2. tl_term_b1654_1_rib_RF2_1, no gene assigned.
- GTP C10H12N5O14P3 + 2 H2O + tl_term_b1654_1_rib_cplx2 -> EF-G.GDP + EF-Tu.GDP + RF2_mono_inact + RF3_mono.GDP_inact + Rrf_mono_inact + b1654 [aa] + b1654_mRNA_2 + GDP C10H12N5O11P2 + glu1_tRNA + 3 H+ + 3 Phosphate + rib_70. tl_term_b1654_1_rib_RF2_2, no gene assigned.
- 3 RF1_mono + 3 RF3_mono.GDP + 3 Rrf_mono + rib_70_elo2_b1654_3_cplx <-> tl_term_b1654_3_rib_cplx. tl_term_b1654_3_rib1, no gene assigned.
- 3 GTP C10H12N5O14P3 + 6 H2O + tl_term_b1654_3_rib_cplx -> 3 EF-G.GDP + 3 EF-Tu.GDP + 3 RF1_mono_inact + 3 RF3_mono.GDP_inact + 3 Rrf_mono_inact + 3 b1654 [aa] + b1654_mRNA_2 + 3 GDP C10H12N5O11P2 + 3 glu1_tRNA + 9 H+ + 9 Phosphate + 3 rib_70. tl_term_b1654_3_rib2, no gene assigned.
- 3 RF2_mono + 3 RF3_mono.GDP + 3 Rrf_mono + rib_70_elo2_b1654_3_cplx <-> tl_term_b1654_3_rib_cplx2. tl_term_b1654_3_rib_RF2_1, no gene assigned.
- 3 GTP C10H12N5O14P3 + 6 H2O + tl_term_b1654_3_rib_cplx2 -> 3 EF-G.GDP + 3 EF-Tu.GDP + 3 RF2_mono_inact + 3 RF3_mono.GDP_inact + 3 Rrf_mono_inact + 3 b1654 [aa] + b1654_mRNA_2 + 3 GDP C10H12N5O11P2 + 3 glu1_tRNA + 9 H+ + 9 Phosphate + 3 rib_70. tl_term_b1654_3_rib_RF2_2, no gene assigned.
- 6 RF1_mono + 6 RF3_mono.GDP + 6 Rrf_mono + rib_70_elo2_b1654_6_cplx <-> tl_term_b1654_6_rib_cplx. tl_term_b1654_6_rib1, no gene assigned.
- 6 GTP C10H12N5O14P3 + 12 H2O + tl_term_b1654_6_rib_cplx -> 6 EF-G.GDP + 6 EF-Tu.GDP + 6 RF1_mono_inact + 6 RF3_mono.GDP_inact + 6 Rrf_mono_inact + 6 b1654 [aa] + b1654_mRNA_2 + 6 GDP C10H12N5O11P2 + 6 glu1_tRNA + 18 H+ + 18 Phosphate + 6 rib_70. tl_term_b1654_6_rib2, no gene assigned.
- 6 RF2_mono + 6 RF3_mono.GDP + 6 Rrf_mono + rib_70_elo2_b1654_6_cplx <-> tl_term_b1654_6_rib_cplx2. tl_term_b1654_6_rib_RF2_1, no gene assigned.
- 6 GTP C10H12N5O14P3 + 12 H2O + tl_term_b1654_6_rib_cplx2 -> 6 EF-G.GDP + 6 EF-Tu.GDP + 6 RF2_mono_inact + 6 RF3_mono.GDP_inact + 6 Rrf_mono_inact + 6 b1654 [aa] + b1654_mRNA_2 + 6 GDP C10H12N5O11P2 + 6 glu1_tRNA + 18 H+ + 18 Phosphate + 6 rib_70. tl_term_b1654_6_rib_RF2_2, no gene assigned.
- 11 RF1_mono + 11 RF3_mono.GDP + 11 Rrf_mono + rib_70_elo2_b1656_11_cplx <-> tl_term_b1656_11_rib_cplx. tl_term_b1656_11_rib1, no gene assigned.
- 11 GTP C10H12N5O14P3 + 22 H2O + tl_term_b1656_11_rib_cplx -> 11 EF-G.GDP + 11 EF-Tu.GDP + 11 RF1_mono_inact + 11 RF3_mono.GDP_inact + 11 Rrf_mono_inact + 11 ala1_tRNA + 11 b1656 [aa] + b1656_mRNA_2 + 11 GDP C10H12N5O11P2 + 33 H+ + 33 Phosphate + 11 rib_70. tl_term_b1656_11_rib2, no gene assigned.
- b1656_mRNA_2 -> b1656_mRNA_1 + b1656_min_slack + b1656_max_slack. b1656_CONV2, no gene assigned.
- 11 RF2_mono + 11 RF3_mono.GDP + 11 Rrf_mono + rib_70_elo2_b1656_11_cplx <-> tl_term_b1656_11_rib_cplx2. tl_term_b1656_11_rib_RF2_1, no gene assigned.
- 11 GTP C10H12N5O14P3 + 22 H2O + tl_term_b1656_11_rib_cplx2 -> 11 EF-G.GDP + 11 EF-Tu.GDP + 11 RF2_mono_inact + 11 RF3_mono.GDP_inact + 11 Rrf_mono_inact + 11 ala1_tRNA + 11 b1656 [aa] + b1656_mRNA_2 + 11 GDP C10H12N5O11P2 + 33 H+ + 33 Phosphate + 11 rib_70. tl_term_b1656_11_rib_RF2_2, no gene assigned.
- RF1_mono + RF3_mono.GDP + Rrf_mono + rib_70_elo2_b1656_1_cplx <-> tl_term_b1656_1_rib_cplx. tl_term_b1656_1_rib1, no gene assigned.
- GTP C10H12N5O14P3 + 2 H2O + tl_term_b1656_1_rib_cplx -> EF-G.GDP + EF-Tu.GDP + RF1_mono_inact + RF3_mono.GDP_inact + Rrf_mono_inact + ala1_tRNA + b1656 [aa] + b1656_mRNA_2 + GDP C10H12N5O11P2 + 3 H+ + 3 Phosphate + rib_70. tl_term_b1656_1_rib2, no gene assigned.
- RF2_mono + RF3_mono.GDP + Rrf_mono + rib_70_elo2_b1656_1_cplx <-> tl_term_b1656_1_rib_cplx2. tl_term_b1656_1_rib_RF2_1, no gene assigned.
- GTP C10H12N5O14P3 + 2 H2O + tl_term_b1656_1_rib_cplx2 -> EF-G.GDP + EF-Tu.GDP + RF2_mono_inact + RF3_mono.GDP_inact + Rrf_mono_inact + ala1_tRNA + b1656 [aa] + b1656_mRNA_2 + GDP C10H12N5O11P2 + 3 H+ + 3 Phosphate + rib_70. tl_term_b1656_1_rib_RF2_2, no gene assigned.
- 5 RF1_mono + 5 RF3_mono.GDP + 5 Rrf_mono + rib_70_elo2_b1656_5_cplx <-> tl_term_b1656_5_rib_cplx. tl_term_b1656_5_rib1, no gene assigned.
- 5 GTP C10H12N5O14P3 + 10 H2O + tl_term_b1656_5_rib_cplx -> 5 EF-G.GDP + 5 EF-Tu.GDP + 5 RF1_mono_inact + 5 RF3_mono.GDP_inact + 5 Rrf_mono_inact + 5 ala1_tRNA + 5 b1656 [aa] + b1656_mRNA_2 + 5 GDP C10H12N5O11P2 + 15 H+ + 15 Phosphate + 5 rib_70. tl_term_b1656_5_rib2, no gene assigned.
- 5 RF2_mono + 5 RF3_mono.GDP + 5 Rrf_mono + rib_70_elo2_b1656_5_cplx <-> tl_term_b1656_5_rib_cplx2. tl_term_b1656_5_rib_RF2_1, no gene assigned.
- 5 GTP C10H12N5O14P3 + 10 H2O + tl_term_b1656_5_rib_cplx2 -> 5 EF-G.GDP + 5 EF-Tu.GDP + 5 RF2_mono_inact + 5 RF3_mono.GDP_inact + 5 Rrf_mono_inact + 5 ala1_tRNA + 5 b1656 [aa] + b1656_mRNA_2 + 5 GDP C10H12N5O11P2 + 15 H+ + 15 Phosphate + 5 rib_70. tl_term_b1656_5_rib_RF2_2, no gene assigned.
- 11 RF1_mono + 11 RF3_mono.GDP + 11 Rrf_mono + rib_70_elo2_b1661_11_cplx <-> tl_term_b1661_11_rib_cplx. tl_term_b1661_11_rib1, no gene assigned.
- 11 GTP C10H12N5O14P3 + 22 H2O + tl_term_b1661_11_rib_cplx -> 11 EF-G.GDP + 11 EF-Tu.GDP + 11 RF1_mono_inact + 11 RF3_mono.GDP_inact + 11 Rrf_mono_inact + 11 arg1_tRNA + 11 b1661 [aa] + b1661_mRNA_2 + 11 GDP C10H12N5O11P2 + 33 H+ + 33 Phosphate + 11 rib_70. tl_term_b1661_11_rib2, no gene assigned.
- b1661_mRNA_2 -> b1661_mRNA_1 + b1661_min_slack + b1661_max_slack. b1661_CONV2, no gene assigned.
- 11 RF2_mono + 11 RF3_mono.GDP + 11 Rrf_mono + rib_70_elo2_b1661_11_cplx <-> tl_term_b1661_11_rib_cplx2. tl_term_b1661_11_rib_RF2_1, no gene assigned.
- 11 GTP C10H12N5O14P3 + 22 H2O + tl_term_b1661_11_rib_cplx2 -> 11 EF-G.GDP + 11 EF-Tu.GDP + 11 RF2_mono_inact + 11 RF3_mono.GDP_inact + 11 Rrf_mono_inact + 11 arg1_tRNA + 11 b1661 [aa] + b1661_mRNA_2 + 11 GDP C10H12N5O11P2 + 33 H+ + 33 Phosphate + 11 rib_70. tl_term_b1661_11_rib_RF2_2, no gene assigned.
- RF1_mono + RF3_mono.GDP + Rrf_mono + rib_70_elo2_b1661_1_cplx <-> tl_term_b1661_1_rib_cplx. tl_term_b1661_1_rib1, no gene assigned.
- GTP C10H12N5O14P3 + 2 H2O + tl_term_b1661_1_rib_cplx -> EF-G.GDP + EF-Tu.GDP + RF1_mono_inact + RF3_mono.GDP_inact + Rrf_mono_inact + arg1_tRNA + b1661 [aa] + b1661_mRNA_2 + GDP C10H12N5O11P2 + 3 H+ + 3 Phosphate + rib_70. tl_term_b1661_1_rib2, no gene assigned.
- RF2_mono + RF3_mono.GDP + Rrf_mono + rib_70_elo2_b1661_1_cplx <-> tl_term_b1661_1_rib_cplx2. tl_term_b1661_1_rib_RF2_1, no gene assigned.
- GTP C10H12N5O14P3 + 2 H2O + tl_term_b1661_1_rib_cplx2 -> EF-G.GDP + EF-Tu.GDP + RF2_mono_inact + RF3_mono.GDP_inact + Rrf_mono_inact + arg1_tRNA + b1661 [aa] + b1661_mRNA_2 + GDP C10H12N5O11P2 + 3 H+ + 3 Phosphate + rib_70. tl_term_b1661_1_rib_RF2_2, no gene assigned.
- 22 RF1_mono + 22 RF3_mono.GDP + 22 Rrf_mono + rib_70_elo2_b1661_22_cplx <-> tl_term_b1661_22_rib_cplx. tl_term_b1661_22_rib1, no gene assigned.
- 22 GTP C10H12N5O14P3 + 44 H2O + tl_term_b1661_22_rib_cplx -> 22 EF-G.GDP + 22 EF-Tu.GDP + 22 RF1_mono_inact + 22 RF3_mono.GDP_inact + 22 Rrf_mono_inact + 22 arg1_tRNA + 22 b1661 [aa] + b1661_mRNA_2 + 22 GDP C10H12N5O11P2 + 66 H+ + 66 Phosphate + 22 rib_70. tl_term_b1661_22_rib2, no gene assigned.
- 22 RF2_mono + 22 RF3_mono.GDP + 22 Rrf_mono + rib_70_elo2_b1661_22_cplx <-> tl_term_b1661_22_rib_cplx2. tl_term_b1661_22_rib_RF2_1, no gene assigned.
- 22 GTP C10H12N5O14P3 + 44 H2O + tl_term_b1661_22_rib_cplx2 -> 22 EF-G.GDP + 22 EF-Tu.GDP + 22 RF2_mono_inact + 22 RF3_mono.GDP_inact + 22 Rrf_mono_inact + 22 arg1_tRNA + 22 b1661 [aa] + b1661_mRNA_2 + 22 GDP C10H12N5O11P2 + 66 H+ + 66 Phosphate + 22 rib_70. tl_term_b1661_22_rib_RF2_2, no gene assigned.
- 12 RF1_mono + 12 RF3_mono.GDP + 12 Rrf_mono + rib_70_elo2_b1662_12_cplx <-> tl_term_b1662_12_rib_cplx. tl_term_b1662_12_rib1, no gene assigned.
- 12 GTP C10H12N5O14P3 + 24 H2O + tl_term_b1662_12_rib_cplx -> 12 EF-G.GDP + 12 EF-Tu.GDP + 12 RF1_mono_inact + 12 RF3_mono.GDP_inact + 12 Rrf_mono_inact + 12 ala2_tRNA + 12 b1662 [aa] + b1662_mRNA_2 + 12 GDP C10H12N5O11P2 + 36 H+ + 36 Phosphate + 12 rib_70. tl_term_b1662_12_rib2, no gene assigned.
- b1662_mRNA_2 -> b1662_mRNA_1 + b1662_min_slack + b1662_max_slack. b1662_CONV2, no gene assigned.
- RF1_mono + RF3_mono.GDP + Rrf_mono + rib_70_elo2_b1662_1_cplx <-> tl_term_b1662_1_rib_cplx. tl_term_b1662_1_rib1, no gene assigned.
- GTP C10H12N5O14P3 + 2 H2O + tl_term_b1662_1_rib_cplx -> EF-G.GDP + EF-Tu.GDP + RF1_mono_inact + RF3_mono.GDP_inact + Rrf_mono_inact + ala2_tRNA + b1662 [aa] + b1662_mRNA_2 + GDP C10H12N5O11P2 + 3 H+ + 3 Phosphate + rib_70. tl_term_b1662_1_rib2, no gene assigned.
- 6 RF1_mono + 6 RF3_mono.GDP + 6 Rrf_mono + rib_70_elo2_b1662_6_cplx <-> tl_term_b1662_6_rib_cplx. tl_term_b1662_6_rib1, no gene assigned.
- 6 GTP C10H12N5O14P3 + 12 H2O + tl_term_b1662_6_rib_cplx -> 6 EF-G.GDP + 6 EF-Tu.GDP + 6 RF1_mono_inact + 6 RF3_mono.GDP_inact + 6 Rrf_mono_inact + 6 ala2_tRNA + 6 b1662 [aa] + b1662_mRNA_2 + 6 GDP C10H12N5O11P2 + 18 H+ + 18 Phosphate + 6 rib_70. tl_term_b1662_6_rib2, no gene assigned.
- 13 RF1_mono + 13 RF3_mono.GDP + 13 Rrf_mono + rib_70_elo2_b1676_13_cplx <-> tl_term_b1676_13_rib_cplx. tl_term_b1676_13_rib1, no gene assigned.
- 13 GTP C10H12N5O14P3 + 26 H2O + tl_term_b1676_13_rib_cplx -> 13 EF-G.GDP + 13 EF-Tu.GDP + 13 RF1_mono_inact + 13 RF3_mono.GDP_inact + 13 Rrf_mono_inact + 13 b1676 [aa] + b1676_mRNA_2 + 13 GDP C10H12N5O11P2 + 39 H+ + 13 leu1_tRNA + 39 Phosphate + 13 rib_70. tl_term_b1676_13_rib2, no gene assigned.
- b1676_mRNA_2 -> b1676_mRNA_1 + b1676_min_slack + b1676_max_slack. b1676_CONV2, no gene assigned.
- 13 RF2_mono + 13 RF3_mono.GDP + 13 Rrf_mono + rib_70_elo2_b1676_13_cplx <-> tl_term_b1676_13_rib_cplx2. tl_term_b1676_13_rib_RF2_1, no gene assigned.
- 13 GTP C10H12N5O14P3 + 26 H2O + tl_term_b1676_13_rib_cplx2 -> 13 EF-G.GDP + 13 EF-Tu.GDP + 13 RF2_mono_inact + 13 RF3_mono.GDP_inact + 13 Rrf_mono_inact + 13 b1676 [aa] + b1676_mRNA_2 + 13 GDP C10H12N5O11P2 + 39 H+ + 13 leu1_tRNA + 39 Phosphate + 13 rib_70. tl_term_b1676_13_rib_RF2_2, no gene assigned.
- RF1_mono + RF3_mono.GDP + Rrf_mono + rib_70_elo2_b1676_1_cplx <-> tl_term_b1676_1_rib_cplx. tl_term_b1676_1_rib1, no gene assigned.
- GTP C10H12N5O14P3 + 2 H2O + tl_term_b1676_1_rib_cplx -> EF-G.GDP + EF-Tu.GDP + RF1_mono_inact + RF3_mono.GDP_inact + Rrf_mono_inact + b1676 [aa] + b1676_mRNA_2 + GDP C10H12N5O11P2 + 3 H+ + leu1_tRNA + 3 Phosphate + rib_70. tl_term_b1676_1_rib2, no gene assigned.
- RF2_mono + RF3_mono.GDP + Rrf_mono + rib_70_elo2_b1676_1_cplx <-> tl_term_b1676_1_rib_cplx2. tl_term_b1676_1_rib_RF2_1, no gene assigned.
- GTP C10H12N5O14P3 + 2 H2O + tl_term_b1676_1_rib_cplx2 -> EF-G.GDP + EF-Tu.GDP + RF2_mono_inact + RF3_mono.GDP_inact + Rrf_mono_inact + b1676 [aa] + b1676_mRNA_2 + GDP C10H12N5O11P2 + 3 H+ + leu1_tRNA + 3 Phosphate + rib_70. tl_term_b1676_1_rib_RF2_2, no gene assigned.
- 27 RF1_mono + 27 RF3_mono.GDP + 27 Rrf_mono + rib_70_elo2_b1676_27_cplx <-> tl_term_b1676_27_rib_cplx. tl_term_b1676_27_rib1, no gene assigned.
- 27 GTP C10H12N5O14P3 + 54 H2O + tl_term_b1676_27_rib_cplx -> 27 EF-G.GDP + 27 EF-Tu.GDP + 27 RF1_mono_inact + 27 RF3_mono.GDP_inact + 27 Rrf_mono_inact + 27 b1676 [aa] + b1676_mRNA_2 + 27 GDP C10H12N5O11P2 + 81 H+ + 27 leu1_tRNA + 81 Phosphate + 27 rib_70. tl_term_b1676_27_rib2, no gene assigned.
- 27 RF2_mono + 27 RF3_mono.GDP + 27 Rrf_mono + rib_70_elo2_b1676_27_cplx <-> tl_term_b1676_27_rib_cplx2. tl_term_b1676_27_rib_RF2_1, no gene assigned.
- 27 GTP C10H12N5O14P3 + 54 H2O + tl_term_b1676_27_rib_cplx2 -> 27 EF-G.GDP + 27 EF-Tu.GDP + 27 RF2_mono_inact + 27 RF3_mono.GDP_inact + 27 Rrf_mono_inact + 27 b1676 [aa] + b1676_mRNA_2 + 27 GDP C10H12N5O11P2 + 81 H+ + 27 leu1_tRNA + 81 Phosphate + 27 rib_70. tl_term_b1676_27_rib_RF2_2, no gene assigned.
- RF1_mono + RF3_mono.GDP + Rrf_mono + rib_70_elo2_b1677_1_cplx <-> tl_term_b1677_1_rib_cplx. tl_term_b1677_1_rib1, no gene assigned.
- GTP C10H12N5O14P3 + 2 H2O + tl_term_b1677_1_rib_cplx -> EF-G.GDP + EF-Tu.GDP + RF1_mono_inact + RF3_mono.GDP_inact + Rrf_mono_inact + b1677 [aa] + b1677_mRNA_2 + GDP C10H12N5O11P2 + 3 H+ + lys1_tRNA + 3 Phosphate + rib_70. tl_term_b1677_1_rib2, no gene assigned.
- b1677_mRNA_2 -> b1677_mRNA_1 + b1677_min_slack + b1677_max_slack. b1677_CONV2, no gene assigned.
- RF2_mono + RF3_mono.GDP + Rrf_mono + rib_70_elo2_b1677_1_cplx <-> tl_term_b1677_1_rib_cplx2. tl_term_b1677_1_rib_RF2_1, no gene assigned.
- GTP C10H12N5O14P3 + 2 H2O + tl_term_b1677_1_rib_cplx2 -> EF-G.GDP + EF-Tu.GDP + RF2_mono_inact + RF3_mono.GDP_inact + Rrf_mono_inact + b1677 [aa] + b1677_mRNA_2 + GDP C10H12N5O11P2 + 3 H+ + lys1_tRNA + 3 Phosphate + rib_70. tl_term_b1677_1_rib_RF2_2, no gene assigned.
- 2 RF1_mono + 2 RF3_mono.GDP + 2 Rrf_mono + rib_70_elo2_b1677_2_cplx <-> tl_term_b1677_2_rib_cplx. tl_term_b1677_2_rib1, no gene assigned.
- 2 GTP C10H12N5O14P3 + 4 H2O + tl_term_b1677_2_rib_cplx -> 2 EF-G.GDP + 2 EF-Tu.GDP + 2 RF1_mono_inact + 2 RF3_mono.GDP_inact + 2 Rrf_mono_inact + 2 b1677 [aa] + b1677_mRNA_2 + 2 GDP C10H12N5O11P2 + 6 H+ + 2 lys1_tRNA + 6 Phosphate + 2 rib_70. tl_term_b1677_2_rib2, no gene assigned.
- 2 RF2_mono + 2 RF3_mono.GDP + 2 Rrf_mono + rib_70_elo2_b1677_2_cplx <-> tl_term_b1677_2_rib_cplx2. tl_term_b1677_2_rib_RF2_1, no gene assigned.
- 2 GTP C10H12N5O14P3 + 4 H2O + tl_term_b1677_2_rib_cplx2 -> 2 EF-G.GDP + 2 EF-Tu.GDP + 2 RF2_mono_inact + 2 RF3_mono.GDP_inact + 2 Rrf_mono_inact + 2 b1677 [aa] + b1677_mRNA_2 + 2 GDP C10H12N5O11P2 + 6 H+ + 2 lys1_tRNA + 6 Phosphate + 2 rib_70. tl_term_b1677_2_rib_RF2_2, no gene assigned.
- 4 RF1_mono + 4 RF3_mono.GDP + 4 Rrf_mono + rib_70_elo2_b1677_4_cplx <-> tl_term_b1677_4_rib_cplx. tl_term_b1677_4_rib1, no gene assigned.
- 4 GTP C10H12N5O14P3 + 8 H2O + tl_term_b1677_4_rib_cplx -> 4 EF-G.GDP + 4 EF-Tu.GDP + 4 RF1_mono_inact + 4 RF3_mono.GDP_inact + 4 Rrf_mono_inact + 4 b1677 [aa] + b1677_mRNA_2 + 4 GDP C10H12N5O11P2 + 12 H+ + 4 lys1_tRNA + 12 Phosphate + 4 rib_70. tl_term_b1677_4_rib2, no gene assigned.
- 4 RF2_mono + 4 RF3_mono.GDP + 4 Rrf_mono + rib_70_elo2_b1677_4_cplx <-> tl_term_b1677_4_rib_cplx2. tl_term_b1677_4_rib_RF2_1, no gene assigned.
- 4 GTP C10H12N5O14P3 + 8 H2O + tl_term_b1677_4_rib_cplx2 -> 4 EF-G.GDP + 4 EF-Tu.GDP + 4 RF2_mono_inact + 4 RF3_mono.GDP_inact + 4 Rrf_mono_inact + 4 b1677 [aa] + b1677_mRNA_2 + 4 GDP C10H12N5O11P2 + 12 H+ + 4 lys1_tRNA + 12 Phosphate + 4 rib_70. tl_term_b1677_4_rib_RF2_2, no gene assigned.
- 12 RF1_mono + 12 RF3_mono.GDP + 12 Rrf_mono + rib_70_elo2_b1691_12_cplx <-> tl_term_b1691_12_rib_cplx. tl_term_b1691_12_rib1, no gene assigned.
- 12 GTP C10H12N5O14P3 + 24 H2O + tl_term_b1691_12_rib_cplx -> 12 EF-G.GDP + 12 EF-Tu.GDP + 12 RF1_mono_inact + 12 RF3_mono.GDP_inact + 12 Rrf_mono_inact + 12 b1691 [aa] + b1691_mRNA_2 + 12 GDP C10H12N5O11P2 + 12 gly1_tRNA + 36 H+ + 36 Phosphate + 12 rib_70. tl_term_b1691_12_rib2, no gene assigned.
- b1691_mRNA_2 -> b1691_mRNA_1 + b1691_min_slack + b1691_max_slack. b1691_CONV2, no gene assigned.
- 12 RF2_mono + 12 RF3_mono.GDP + 12 Rrf_mono + rib_70_elo2_b1691_12_cplx <-> tl_term_b1691_12_rib_cplx2. tl_term_b1691_12_rib_RF2_1, no gene assigned.
- 12 GTP C10H12N5O14P3 + 24 H2O + tl_term_b1691_12_rib_cplx2 -> 12 EF-G.GDP + 12 EF-Tu.GDP + 12 RF2_mono_inact + 12 RF3_mono.GDP_inact + 12 Rrf_mono_inact + 12 b1691 [aa] + b1691_mRNA_2 + 12 GDP C10H12N5O11P2 + 12 gly1_tRNA + 36 H+ + 36 Phosphate + 12 rib_70. tl_term_b1691_12_rib_RF2_2, no gene assigned.
- RF1_mono + RF3_mono.GDP + Rrf_mono + rib_70_elo2_b1691_1_cplx <-> tl_term_b1691_1_rib_cplx. tl_term_b1691_1_rib1, no gene assigned.
- GTP C10H12N5O14P3 + 2 H2O + tl_term_b1691_1_rib_cplx -> EF-G.GDP + EF-Tu.GDP + RF1_mono_inact + RF3_mono.GDP_inact + Rrf_mono_inact + b1691 [aa] + b1691_mRNA_2 + GDP C10H12N5O11P2 + gly1_tRNA + 3 H+ + 3 Phosphate + rib_70. tl_term_b1691_1_rib2, no gene assigned.
- RF2_mono + RF3_mono.GDP + Rrf_mono + rib_70_elo2_b1691_1_cplx <-> tl_term_b1691_1_rib_cplx2. tl_term_b1691_1_rib_RF2_1, no gene assigned.
- GTP C10H12N5O14P3 + 2 H2O + tl_term_b1691_1_rib_cplx2 -> EF-G.GDP + EF-Tu.GDP + RF2_mono_inact + RF3_mono.GDP_inact + Rrf_mono_inact + b1691 [aa] + b1691_mRNA_2 + GDP C10H12N5O11P2 + gly1_tRNA + 3 H+ + 3 Phosphate + rib_70. tl_term_b1691_1_rib_RF2_2, no gene assigned.
- 24 RF1_mono + 24 RF3_mono.GDP + 24 Rrf_mono + rib_70_elo2_b1691_24_cplx <-> tl_term_b1691_24_rib_cplx. tl_term_b1691_24_rib1, no gene assigned.
- 24 GTP C10H12N5O14P3 + 48 H2O + tl_term_b1691_24_rib_cplx -> 24 EF-G.GDP + 24 EF-Tu.GDP + 24 RF1_mono_inact + 24 RF3_mono.GDP_inact + 24 Rrf_mono_inact + 24 b1691 [aa] + b1691_mRNA_2 + 24 GDP C10H12N5O11P2 + 24 gly1_tRNA + 72 H+ + 72 Phosphate + 24 rib_70. tl_term_b1691_24_rib2, no gene assigned.
- 24 RF2_mono + 24 RF3_mono.GDP + 24 Rrf_mono + rib_70_elo2_b1691_24_cplx <-> tl_term_b1691_24_rib_cplx2. tl_term_b1691_24_rib_RF2_1, no gene assigned.
- 24 GTP C10H12N5O14P3 + 48 H2O + tl_term_b1691_24_rib_cplx2 -> 24 EF-G.GDP + 24 EF-Tu.GDP + 24 RF2_mono_inact + 24 RF3_mono.GDP_inact + 24 Rrf_mono_inact + 24 b1691 [aa] + b1691_mRNA_2 + 24 GDP C10H12N5O11P2 + 24 gly1_tRNA + 72 H+ + 72 Phosphate + 24 rib_70. tl_term_b1691_24_rib_RF2_2, no gene assigned.
- 16 RF1_mono + 16 RF3_mono.GDP + 16 Rrf_mono + rib_70_elo2_b1692_16_cplx <-> tl_term_b1692_16_rib_cplx. tl_term_b1692_16_rib1, no gene assigned.
- 16 GTP C10H12N5O14P3 + 32 H2O + tl_term_b1692_16_rib_cplx -> 16 EF-G.GDP + 16 EF-Tu.GDP + 16 RF1_mono_inact + 16 RF3_mono.GDP_inact + 16 Rrf_mono_inact + 16 ala2_tRNA + 16 b1692 [aa] + b1692_mRNA_2 + 16 GDP C10H12N5O11P2 + 48 H+ + 48 Phosphate + 16 rib_70. tl_term_b1692_16_rib2, no gene assigned.
- b1692_mRNA_2 -> b1692_mRNA_1 + b1692_min_slack + b1692_max_slack. b1692_CONV2, no gene assigned.
- RF1_mono + RF3_mono.GDP + Rrf_mono + rib_70_elo2_b1692_1_cplx <-> tl_term_b1692_1_rib_cplx. tl_term_b1692_1_rib1, no gene assigned.
- GTP C10H12N5O14P3 + 2 H2O + tl_term_b1692_1_rib_cplx -> EF-G.GDP + EF-Tu.GDP + RF1_mono_inact + RF3_mono.GDP_inact + Rrf_mono_inact + ala2_tRNA + b1692 [aa] + b1692_mRNA_2 + GDP C10H12N5O11P2 + 3 H+ + 3 Phosphate + rib_70. tl_term_b1692_1_rib2, no gene assigned.
- 8 RF1_mono + 8 RF3_mono.GDP + 8 Rrf_mono + rib_70_elo2_b1692_8_cplx <-> tl_term_b1692_8_rib_cplx. tl_term_b1692_8_rib1, no gene assigned.
- 8 GTP C10H12N5O14P3 + 16 H2O + tl_term_b1692_8_rib_cplx -> 8 EF-G.GDP + 8 EF-Tu.GDP + 8 RF1_mono_inact + 8 RF3_mono.GDP_inact + 8 Rrf_mono_inact + 8 ala2_tRNA + 8 b1692 [aa] + b1692_mRNA_2 + 8 GDP C10H12N5O11P2 + 24 H+ + 24 Phosphate + 8 rib_70. tl_term_b1692_8_rib2, no gene assigned.
- 14 RF1_mono + 14 RF3_mono.GDP + 14 Rrf_mono + rib_70_elo2_b1693_14_cplx <-> tl_term_b1693_14_rib_cplx. tl_term_b1693_14_rib1, no gene assigned.
- 14 GTP C10H12N5O14P3 + 28 H2O + tl_term_b1693_14_rib_cplx -> 14 EF-G.GDP + 14 EF-Tu.GDP + 14 RF1_mono_inact + 14 RF3_mono.GDP_inact + 14 Rrf_mono_inact + 14 ala1_tRNA + 14 b1693 [aa] + b1693_mRNA_2 + 14 GDP C10H12N5O11P2 + 42 H+ + 42 Phosphate + 14 rib_70. tl_term_b1693_14_rib2, no gene assigned.
- b1693_mRNA_2 -> b1693_mRNA_1 + b1693_min_slack + b1693_max_slack. b1693_CONV2, no gene assigned.
- 14 RF2_mono + 14 RF3_mono.GDP + 14 Rrf_mono + rib_70_elo2_b1693_14_cplx <-> tl_term_b1693_14_rib_cplx2. tl_term_b1693_14_rib_RF2_1, no gene assigned.
- 14 GTP C10H12N5O14P3 + 28 H2O + tl_term_b1693_14_rib_cplx2 -> 14 EF-G.GDP + 14 EF-Tu.GDP + 14 RF2_mono_inact + 14 RF3_mono.GDP_inact + 14 Rrf_mono_inact + 14 ala1_tRNA + 14 b1693 [aa] + b1693_mRNA_2 + 14 GDP C10H12N5O11P2 + 42 H+ + 42 Phosphate + 14 rib_70. tl_term_b1693_14_rib_RF2_2, no gene assigned.
- RF1_mono + RF3_mono.GDP + Rrf_mono + rib_70_elo2_b1693_1_cplx <-> tl_term_b1693_1_rib_cplx. tl_term_b1693_1_rib1, no gene assigned.
- GTP C10H12N5O14P3 + 2 H2O + tl_term_b1693_1_rib_cplx -> EF-G.GDP + EF-Tu.GDP + RF1_mono_inact + RF3_mono.GDP_inact + Rrf_mono_inact + ala1_tRNA + b1693 [aa] + b1693_mRNA_2 + GDP C10H12N5O11P2 + 3 H+ + 3 Phosphate + rib_70. tl_term_b1693_1_rib2, no gene assigned.
- RF2_mono + RF3_mono.GDP + Rrf_mono + rib_70_elo2_b1693_1_cplx <-> tl_term_b1693_1_rib_cplx2. tl_term_b1693_1_rib_RF2_1, no gene assigned.
- GTP C10H12N5O14P3 + 2 H2O + tl_term_b1693_1_rib_cplx2 -> EF-G.GDP + EF-Tu.GDP + RF2_mono_inact + RF3_mono.GDP_inact + Rrf_mono_inact + ala1_tRNA + b1693 [aa] + b1693_mRNA_2 + GDP C10H12N5O11P2 + 3 H+ + 3 Phosphate + rib_70. tl_term_b1693_1_rib_RF2_2, no gene assigned.
- 7 RF1_mono + 7 RF3_mono.GDP + 7 Rrf_mono + rib_70_elo2_b1693_7_cplx <-> tl_term_b1693_7_rib_cplx. tl_term_b1693_7_rib1, no gene assigned.
- 7 GTP C10H12N5O14P3 + 14 H2O + tl_term_b1693_7_rib_cplx -> 7 EF-G.GDP + 7 EF-Tu.GDP + 7 RF1_mono_inact + 7 RF3_mono.GDP_inact + 7 Rrf_mono_inact + 7 ala1_tRNA + 7 b1693 [aa] + b1693_mRNA_2 + 7 GDP C10H12N5O11P2 + 21 H+ + 21 Phosphate + 7 rib_70. tl_term_b1693_7_rib2, no gene assigned.
- 7 RF2_mono + 7 RF3_mono.GDP + 7 Rrf_mono + rib_70_elo2_b1693_7_cplx <-> tl_term_b1693_7_rib_cplx2. tl_term_b1693_7_rib_RF2_1, no gene assigned.
- 7 GTP C10H12N5O14P3 + 14 H2O + tl_term_b1693_7_rib_cplx2 -> 7 EF-G.GDP + 7 EF-Tu.GDP + 7 RF2_mono_inact + 7 RF3_mono.GDP_inact + 7 Rrf_mono_inact + 7 ala1_tRNA + 7 b1693 [aa] + b1693_mRNA_2 + 7 GDP C10H12N5O11P2 + 21 H+ + 21 Phosphate + 7 rib_70. tl_term_b1693_7_rib_RF2_2, no gene assigned.
- 14 RF1_mono + 14 RF3_mono.GDP + 14 Rrf_mono + rib_70_elo2_b1697_14_cplx <-> tl_term_b1697_14_rib_cplx. tl_term_b1697_14_rib1, no gene assigned.
- 14 GTP C10H12N5O14P3 + 28 H2O + tl_term_b1697_14_rib_cplx -> 14 EF-G.GDP + 14 EF-Tu.GDP + 14 RF1_mono_inact + 14 RF3_mono.GDP_inact + 14 Rrf_mono_inact + 14 asn1_tRNA + 14 b1697 [aa] + b1697_mRNA_2 + 14 GDP C10H12N5O11P2 + 42 H+ + 42 Phosphate + 14 rib_70. tl_term_b1697_14_rib2, no gene assigned.
- b1697_mRNA_2 -> b1697_mRNA_1 + b1697_min_slack + b1697_max_slack. b1697_CONV2, no gene assigned.
- RF1_mono + RF3_mono.GDP + Rrf_mono + rib_70_elo2_b1697_1_cplx <-> tl_term_b1697_1_rib_cplx. tl_term_b1697_1_rib1, no gene assigned.
- GTP C10H12N5O14P3 + 2 H2O + tl_term_b1697_1_rib_cplx -> EF-G.GDP + EF-Tu.GDP + RF1_mono_inact + RF3_mono.GDP_inact + Rrf_mono_inact + asn1_tRNA + b1697 [aa] + b1697_mRNA_2 + GDP C10H12N5O11P2 + 3 H+ + 3 Phosphate + rib_70. tl_term_b1697_1_rib2, no gene assigned.
- 7 RF1_mono + 7 RF3_mono.GDP + 7 Rrf_mono + rib_70_elo2_b1697_7_cplx <-> tl_term_b1697_7_rib_cplx. tl_term_b1697_7_rib1, no gene assigned.
- 7 GTP C10H12N5O14P3 + 14 H2O + tl_term_b1697_7_rib_cplx -> 7 EF-G.GDP + 7 EF-Tu.GDP + 7 RF1_mono_inact + 7 RF3_mono.GDP_inact + 7 Rrf_mono_inact + 7 asn1_tRNA + 7 b1697 [aa] + b1697_mRNA_2 + 7 GDP C10H12N5O11P2 + 21 H+ + 21 Phosphate + 7 rib_70. tl_term_b1697_7_rib2, no gene assigned.
- 18 RF1_mono + 18 RF3_mono.GDP + 18 Rrf_mono + rib_70_elo2_b1698_18_cplx <-> tl_term_b1698_18_rib_cplx. tl_term_b1698_18_rib1, no gene assigned.
- 18 GTP C10H12N5O14P3 + 36 H2O + tl_term_b1698_18_rib_cplx -> 18 EF-G.GDP + 18 EF-Tu.GDP + 18 RF1_mono_inact + 18 RF3_mono.GDP_inact + 18 Rrf_mono_inact + 18 arg1_tRNA + 18 b1698 [aa] + b1698_mRNA_2 + 18 GDP C10H12N5O11P2 + 54 H+ + 54 Phosphate + 18 rib_70. tl_term_b1698_18_rib2, no gene assigned.
- b1698_mRNA_2 -> b1698_mRNA_1 + b1698_min_slack + b1698_max_slack. b1698_CONV2, no gene assigned.
- 18 RF2_mono + 18 RF3_mono.GDP + 18 Rrf_mono + rib_70_elo2_b1698_18_cplx <-> tl_term_b1698_18_rib_cplx2. tl_term_b1698_18_rib_RF2_1, no gene assigned.
- 18 GTP C10H12N5O14P3 + 36 H2O + tl_term_b1698_18_rib_cplx2 -> 18 EF-G.GDP + 18 EF-Tu.GDP + 18 RF2_mono_inact + 18 RF3_mono.GDP_inact + 18 Rrf_mono_inact + 18 arg1_tRNA + 18 b1698 [aa] + b1698_mRNA_2 + 18 GDP C10H12N5O11P2 + 54 H+ + 54 Phosphate + 18 rib_70. tl_term_b1698_18_rib_RF2_2, no gene assigned.
- RF1_mono + RF3_mono.GDP + Rrf_mono + rib_70_elo2_b1698_1_cplx <-> tl_term_b1698_1_rib_cplx. tl_term_b1698_1_rib1, no gene assigned.
- GTP C10H12N5O14P3 + 2 H2O + tl_term_b1698_1_rib_cplx -> EF-G.GDP + EF-Tu.GDP + RF1_mono_inact + RF3_mono.GDP_inact + Rrf_mono_inact + arg1_tRNA + b1698 [aa] + b1698_mRNA_2 + GDP C10H12N5O11P2 + 3 H+ + 3 Phosphate + rib_70. tl_term_b1698_1_rib2, no gene assigned.
- RF2_mono + RF3_mono.GDP + Rrf_mono + rib_70_elo2_b1698_1_cplx <-> tl_term_b1698_1_rib_cplx2. tl_term_b1698_1_rib_RF2_1, no gene assigned.
- GTP C10H12N5O14P3 + 2 H2O + tl_term_b1698_1_rib_cplx2 -> EF-G.GDP + EF-Tu.GDP + RF2_mono_inact + RF3_mono.GDP_inact + Rrf_mono_inact + arg1_tRNA + b1698 [aa] + b1698_mRNA_2 + GDP C10H12N5O11P2 + 3 H+ + 3 Phosphate + rib_70. tl_term_b1698_1_rib_RF2_2, no gene assigned.
- 9 RF1_mono + 9 RF3_mono.GDP + 9 Rrf_mono + rib_70_elo2_b1698_9_cplx <-> tl_term_b1698_9_rib_cplx. tl_term_b1698_9_rib1, no gene assigned.
- 9 GTP C10H12N5O14P3 + 18 H2O + tl_term_b1698_9_rib_cplx -> 9 EF-G.GDP + 9 EF-Tu.GDP + 9 RF1_mono_inact + 9 RF3_mono.GDP_inact + 9 Rrf_mono_inact + 9 arg1_tRNA + 9 b1698 [aa] + b1698_mRNA_2 + 9 GDP C10H12N5O11P2 + 27 H+ + 27 Phosphate + 9 rib_70. tl_term_b1698_9_rib2, no gene assigned.
- 9 RF2_mono + 9 RF3_mono.GDP + 9 Rrf_mono + rib_70_elo2_b1698_9_cplx <-> tl_term_b1698_9_rib_cplx2. tl_term_b1698_9_rib_RF2_1, no gene assigned.
- 9 GTP C10H12N5O14P3 + 18 H2O + tl_term_b1698_9_rib_cplx2 -> 9 EF-G.GDP + 9 EF-Tu.GDP + 9 RF2_mono_inact + 9 RF3_mono.GDP_inact + 9 Rrf_mono_inact + 9 arg1_tRNA + 9 b1698 [aa] + b1698_mRNA_2 + 9 GDP C10H12N5O11P2 + 27 H+ + 27 Phosphate + 9 rib_70. tl_term_b1698_9_rib_RF2_2, no gene assigned.
- 12 RF1_mono + 12 RF3_mono.GDP + 12 Rrf_mono + rib_70_elo2_b1699_12_cplx <-> tl_term_b1699_12_rib_cplx. tl_term_b1699_12_rib1, no gene assigned.
- 12 GTP C10H12N5O14P3 + 24 H2O + tl_term_b1699_12_rib_cplx -> 12 EF-G.GDP + 12 EF-Tu.GDP + 12 RF1_mono_inact + 12 RF3_mono.GDP_inact + 12 Rrf_mono_inact + 12 b1699 [aa] + b1699_mRNA_2 + 12 GDP C10H12N5O11P2 + 36 H+ + 12 leuW_tRNA + 36 Phosphate + 12 rib_70. tl_term_b1699_12_rib2, no gene assigned.
- b1699_mRNA_2 -> b1699_mRNA_1 + b1699_min_slack + b1699_max_slack. b1699_CONV2, no gene assigned.
- RF1_mono + RF3_mono.GDP + Rrf_mono + rib_70_elo2_b1699_1_cplx <-> tl_term_b1699_1_rib_cplx. tl_term_b1699_1_rib1, no gene assigned.
- GTP C10H12N5O14P3 + 2 H2O + tl_term_b1699_1_rib_cplx -> EF-G.GDP + EF-Tu.GDP + RF1_mono_inact + RF3_mono.GDP_inact + Rrf_mono_inact + b1699 [aa] + b1699_mRNA_2 + GDP C10H12N5O11P2 + 3 H+ + leuW_tRNA + 3 Phosphate + rib_70. tl_term_b1699_1_rib2, no gene assigned.
- 25 RF1_mono + 25 RF3_mono.GDP + 25 Rrf_mono + rib_70_elo2_b1699_25_cplx <-> tl_term_b1699_25_rib_cplx. tl_term_b1699_25_rib1, no gene assigned.
- 25 GTP C10H12N5O14P3 + 50 H2O + tl_term_b1699_25_rib_cplx -> 25 EF-G.GDP + 25 EF-Tu.GDP + 25 RF1_mono_inact + 25 RF3_mono.GDP_inact + 25 Rrf_mono_inact + 25 b1699 [aa] + b1699_mRNA_2 + 25 GDP C10H12N5O11P2 + 75 H+ + 25 leuW_tRNA + 75 Phosphate + 25 rib_70. tl_term_b1699_25_rib2, no gene assigned.
- RF1_mono + RF3_mono.GDP + Rrf_mono + rib_70_elo2_b1700_1_cplx <-> tl_term_b1700_1_rib_cplx. tl_term_b1700_1_rib1, no gene assigned.
- GTP C10H12N5O14P3 + 2 H2O + tl_term_b1700_1_rib_cplx -> EF-G.GDP + EF-Tu.GDP + RF1_mono_inact + RF3_mono.GDP_inact + Rrf_mono_inact + b1700 [aa] + b1700_mRNA_2 + GDP C10H12N5O11P2 + gly1_tRNA + 3 H+ + 3 Phosphate + rib_70. tl_term_b1700_1_rib2, no gene assigned.
- b1700_mRNA_2 -> b1700_mRNA_1 + b1700_min_slack + b1700_max_slack. b1700_CONV2, no gene assigned.
- RF2_mono + RF3_mono.GDP + Rrf_mono + rib_70_elo2_b1700_1_cplx <-> tl_term_b1700_1_rib_cplx2. tl_term_b1700_1_rib_RF2_1, no gene assigned.
- GTP C10H12N5O14P3 + 2 H2O + tl_term_b1700_1_rib_cplx2 -> EF-G.GDP + EF-Tu.GDP + RF2_mono_inact + RF3_mono.GDP_inact + Rrf_mono_inact + b1700 [aa] + b1700_mRNA_2 + GDP C10H12N5O11P2 + gly1_tRNA + 3 H+ + 3 Phosphate + rib_70. tl_term_b1700_1_rib_RF2_2, no gene assigned.
- 2 RF1_mono + 2 RF3_mono.GDP + 2 Rrf_mono + rib_70_elo2_b1700_2_cplx <-> tl_term_b1700_2_rib_cplx. tl_term_b1700_2_rib1, no gene assigned.
- 2 GTP C10H12N5O14P3 + 4 H2O + tl_term_b1700_2_rib_cplx -> 2 EF-G.GDP + 2 EF-Tu.GDP + 2 RF1_mono_inact + 2 RF3_mono.GDP_inact + 2 Rrf_mono_inact + 2 b1700 [aa] + b1700_mRNA_2 + 2 GDP C10H12N5O11P2 + 2 gly1_tRNA + 6 H+ + 6 Phosphate + 2 rib_70. tl_term_b1700_2_rib2, no gene assigned.
- 2 RF2_mono + 2 RF3_mono.GDP + 2 Rrf_mono + rib_70_elo2_b1700_2_cplx <-> tl_term_b1700_2_rib_cplx2. tl_term_b1700_2_rib_RF2_1, no gene assigned.
- 2 GTP C10H12N5O14P3 + 4 H2O + tl_term_b1700_2_rib_cplx2 -> 2 EF-G.GDP + 2 EF-Tu.GDP + 2 RF2_mono_inact + 2 RF3_mono.GDP_inact + 2 Rrf_mono_inact + 2 b1700 [aa] + b1700_mRNA_2 + 2 GDP C10H12N5O11P2 + 2 gly1_tRNA + 6 H+ + 6 Phosphate + 2 rib_70. tl_term_b1700_2_rib_RF2_2, no gene assigned.
- 5 RF1_mono + 5 RF3_mono.GDP + 5 Rrf_mono + rib_70_elo2_b1700_5_cplx <-> tl_term_b1700_5_rib_cplx. tl_term_b1700_5_rib1, no gene assigned.
- 5 GTP C10H12N5O14P3 + 10 H2O + tl_term_b1700_5_rib_cplx -> 5 EF-G.GDP + 5 EF-Tu.GDP + 5 RF1_mono_inact + 5 RF3_mono.GDP_inact + 5 Rrf_mono_inact + 5 b1700 [aa] + b1700_mRNA_2 + 5 GDP C10H12N5O11P2 + 5 gly1_tRNA + 15 H+ + 15 Phosphate + 5 rib_70. tl_term_b1700_5_rib2, no gene assigned.
- 5 RF2_mono + 5 RF3_mono.GDP + 5 Rrf_mono + rib_70_elo2_b1700_5_cplx <-> tl_term_b1700_5_rib_cplx2. tl_term_b1700_5_rib_RF2_1, no gene assigned.
- 5 GTP C10H12N5O14P3 + 10 H2O + tl_term_b1700_5_rib_cplx2 -> 5 EF-G.GDP + 5 EF-Tu.GDP + 5 RF2_mono_inact + 5 RF3_mono.GDP_inact + 5 Rrf_mono_inact + 5 b1700 [aa] + b1700_mRNA_2 + 5 GDP C10H12N5O11P2 + 5 gly1_tRNA + 15 H+ + 15 Phosphate + 5 rib_70. tl_term_b1700_5_rib_RF2_2, no gene assigned.
- 16 RF1_mono + 16 RF3_mono.GDP + 16 Rrf_mono + rib_70_elo2_b1701_16_cplx <-> tl_term_b1701_16_rib_cplx. tl_term_b1701_16_rib1, no gene assigned.
- 16 GTP C10H12N5O14P3 + 32 H2O + tl_term_b1701_16_rib_cplx -> 16 EF-G.GDP + 16 EF-Tu.GDP + 16 RF1_mono_inact + 16 RF3_mono.GDP_inact + 16 Rrf_mono_inact + 16 b1701 [aa] + b1701_mRNA_2 + 16 GDP C10H12N5O11P2 + 16 glu1_tRNA + 48 H+ + 48 Phosphate + 16 rib_70. tl_term_b1701_16_rib2, no gene assigned.
- b1701_mRNA_2 -> b1701_mRNA_1 + b1701_min_slack + b1701_max_slack. b1701_CONV2, no gene assigned.
- 16 RF2_mono + 16 RF3_mono.GDP + 16 Rrf_mono + rib_70_elo2_b1701_16_cplx <-> tl_term_b1701_16_rib_cplx2. tl_term_b1701_16_rib_RF2_1, no gene assigned.
- 16 GTP C10H12N5O14P3 + 32 H2O + tl_term_b1701_16_rib_cplx2 -> 16 EF-G.GDP + 16 EF-Tu.GDP + 16 RF2_mono_inact + 16 RF3_mono.GDP_inact + 16 Rrf_mono_inact + 16 b1701 [aa] + b1701_mRNA_2 + 16 GDP C10H12N5O11P2 + 16 glu1_tRNA + 48 H+ + 48 Phosphate + 16 rib_70. tl_term_b1701_16_rib_RF2_2, no gene assigned.
- RF1_mono + RF3_mono.GDP + Rrf_mono + rib_70_elo2_b1701_1_cplx <-> tl_term_b1701_1_rib_cplx. tl_term_b1701_1_rib1, no gene assigned.
- GTP C10H12N5O14P3 + 2 H2O + tl_term_b1701_1_rib_cplx -> EF-G.GDP + EF-Tu.GDP + RF1_mono_inact + RF3_mono.GDP_inact + Rrf_mono_inact + b1701 [aa] + b1701_mRNA_2 + GDP C10H12N5O11P2 + glu1_tRNA + 3 H+ + 3 Phosphate + rib_70. tl_term_b1701_1_rib2, no gene assigned.
- RF2_mono + RF3_mono.GDP + Rrf_mono + rib_70_elo2_b1701_1_cplx <-> tl_term_b1701_1_rib_cplx2. tl_term_b1701_1_rib_RF2_1, no gene assigned.
- GTP C10H12N5O14P3 + 2 H2O + tl_term_b1701_1_rib_cplx2 -> EF-G.GDP + EF-Tu.GDP + RF2_mono_inact + RF3_mono.GDP_inact + Rrf_mono_inact + b1701 [aa] + b1701_mRNA_2 + GDP C10H12N5O11P2 + glu1_tRNA + 3 H+ + 3 Phosphate + rib_70. tl_term_b1701_1_rib_RF2_2, no gene assigned.
- 33 RF1_mono + 33 RF3_mono.GDP + 33 Rrf_mono + rib_70_elo2_b1701_33_cplx <-> tl_term_b1701_33_rib_cplx. tl_term_b1701_33_rib1, no gene assigned.
- 33 GTP C10H12N5O14P3 + 66 H2O + tl_term_b1701_33_rib_cplx -> 33 EF-G.GDP + 33 EF-Tu.GDP + 33 RF1_mono_inact + 33 RF3_mono.GDP_inact + 33 Rrf_mono_inact + 33 b1701 [aa] + b1701_mRNA_2 + 33 GDP C10H12N5O11P2 + 33 glu1_tRNA + 99 H+ + 99 Phosphate + 33 rib_70. tl_term_b1701_33_rib2, no gene assigned.
- 33 RF2_mono + 33 RF3_mono.GDP + 33 Rrf_mono + rib_70_elo2_b1701_33_cplx <-> tl_term_b1701_33_rib_cplx2. tl_term_b1701_33_rib_RF2_1, no gene assigned.
- 33 GTP C10H12N5O14P3 + 66 H2O + tl_term_b1701_33_rib_cplx2 -> 33 EF-G.GDP + 33 EF-Tu.GDP + 33 RF2_mono_inact + 33 RF3_mono.GDP_inact + 33 Rrf_mono_inact + 33 b1701 [aa] + b1701_mRNA_2 + 33 GDP C10H12N5O11P2 + 33 glu1_tRNA + 99 H+ + 99 Phosphate + 33 rib_70. tl_term_b1701_33_rib_RF2_2, no gene assigned.
- RF1_mono + RF3_mono.GDP + Rrf_mono + rib_70_elo2_b1702_1_cplx <-> tl_term_b1702_1_rib_cplx. tl_term_b1702_1_rib1, no gene assigned.
- GTP C10H12N5O14P3 + 2 H2O + tl_term_b1702_1_rib_cplx -> EF-G.GDP + EF-Tu.GDP + RF1_mono_inact + RF3_mono.GDP_inact + Rrf_mono_inact + b1702 [aa] + b1702_mRNA_2 + GDP C10H12N5O11P2 + 3 H+ + lys1_tRNA + 3 Phosphate + rib_70. tl_term_b1702_1_rib2, no gene assigned.
- b1702_mRNA_2 -> b1702_mRNA_1 + b1702_min_slack + b1702_max_slack. b1702_CONV2, no gene assigned.
- RF2_mono + RF3_mono.GDP + Rrf_mono + rib_70_elo2_b1702_1_cplx <-> tl_term_b1702_1_rib_cplx2. tl_term_b1702_1_rib_RF2_1, no gene assigned.
- GTP C10H12N5O14P3 + 2 H2O + tl_term_b1702_1_rib_cplx2 -> EF-G.GDP + EF-Tu.GDP + RF2_mono_inact + RF3_mono.GDP_inact + Rrf_mono_inact + b1702 [aa] + b1702_mRNA_2 + GDP C10H12N5O11P2 + 3 H+ + lys1_tRNA + 3 Phosphate + rib_70. tl_term_b1702_1_rib_RF2_2, no gene assigned.
- 23 RF1_mono + 23 RF3_mono.GDP + 23 Rrf_mono + rib_70_elo2_b1702_23_cplx <-> tl_term_b1702_23_rib_cplx. tl_term_b1702_23_rib1, no gene assigned.
- 23 GTP C10H12N5O14P3 + 46 H2O + tl_term_b1702_23_rib_cplx -> 23 EF-G.GDP + 23 EF-Tu.GDP + 23 RF1_mono_inact + 23 RF3_mono.GDP_inact + 23 Rrf_mono_inact + 23 b1702 [aa] + b1702_mRNA_2 + 23 GDP C10H12N5O11P2 + 69 H+ + 23 lys1_tRNA + 69 Phosphate + 23 rib_70. tl_term_b1702_23_rib2, no gene assigned.
- 23 RF2_mono + 23 RF3_mono.GDP + 23 Rrf_mono + rib_70_elo2_b1702_23_cplx <-> tl_term_b1702_23_rib_cplx2. tl_term_b1702_23_rib_RF2_1, no gene assigned.
- 23 GTP C10H12N5O14P3 + 46 H2O + tl_term_b1702_23_rib_cplx2 -> 23 EF-G.GDP + 23 EF-Tu.GDP + 23 RF2_mono_inact + 23 RF3_mono.GDP_inact + 23 Rrf_mono_inact + 23 b1702 [aa] + b1702_mRNA_2 + 23 GDP C10H12N5O11P2 + 69 H+ + 23 lys1_tRNA + 69 Phosphate + 23 rib_70. tl_term_b1702_23_rib_RF2_2, no gene assigned.
- 46 RF1_mono + 46 RF3_mono.GDP + 46 Rrf_mono + rib_70_elo2_b1702_46_cplx <-> tl_term_b1702_46_rib_cplx. tl_term_b1702_46_rib1, no gene assigned.
- 46 GTP C10H12N5O14P3 + 92 H2O + tl_term_b1702_46_rib_cplx -> 46 EF-G.GDP + 46 EF-Tu.GDP + 46 RF1_mono_inact + 46 RF3_mono.GDP_inact + 46 Rrf_mono_inact + 46 b1702 [aa] + b1702_mRNA_2 + 46 GDP C10H12N5O11P2 + 138 H+ + 46 lys1_tRNA + 138 Phosphate + 46 rib_70. tl_term_b1702_46_rib2, no gene assigned.
- 46 RF2_mono + 46 RF3_mono.GDP + 46 Rrf_mono + rib_70_elo2_b1702_46_cplx <-> tl_term_b1702_46_rib_cplx2. tl_term_b1702_46_rib_RF2_1, no gene assigned.
- 46 GTP C10H12N5O14P3 + 92 H2O + tl_term_b1702_46_rib_cplx2 -> 46 EF-G.GDP + 46 EF-Tu.GDP + 46 RF2_mono_inact + 46 RF3_mono.GDP_inact + 46 Rrf_mono_inact + 46 b1702 [aa] + b1702_mRNA_2 + 46 GDP C10H12N5O11P2 + 138 H+ + 46 lys1_tRNA + 138 Phosphate + 46 rib_70. tl_term_b1702_46_rib_RF2_2, no gene assigned.
- 10 RF1_mono + 10 RF3_mono.GDP + 10 Rrf_mono + rib_70_elo2_b1704_10_cplx <-> tl_term_b1704_10_rib_cplx. tl_term_b1704_10_rib1, no gene assigned.
- 10 GTP C10H12N5O14P3 + 20 H2O + tl_term_b1704_10_rib_cplx -> 10 EF-G.GDP + 10 EF-Tu.GDP + 10 RF1_mono_inact + 10 RF3_mono.GDP_inact + 10 Rrf_mono_inact + 10 b1704 [aa] + b1704_mRNA_2 + 10 GDP C10H12N5O11P2 + 30 H+ + 10 phe1_tRNA + 30 Phosphate + 10 rib_70. tl_term_b1704_10_rib2, no gene assigned.
- b1704_mRNA_2 -> b1704_mRNA_1 + b1704_min_slack + b1704_max_slack. b1704_CONV2, no gene assigned.
- RF1_mono + RF3_mono.GDP + Rrf_mono + rib_70_elo2_b1704_1_cplx <-> tl_term_b1704_1_rib_cplx. tl_term_b1704_1_rib1, no gene assigned.